Path2Models BMID000000140878: Primary bile acid biosynthesis
Organism: Eggerthella lenta (strain ATCC 25559 / DSM 2243 / JCM 9979 / NCTC 11813 / VPI 0255)
1 reaction and 1 gene.
The model assigns no subsystems; reactions are grouped by the KEGG pathway of their KEGG reaction, so a group may be only a fragment of its pathway. Arrows are two-way because the pipeline did not curate directions.

1. 3alpha,7alpha,24-trihydroxy-5beta-cholestanoyl-CoA hydro-lyase [3alpha,7alpha-dihydroxy-5beta-cholest-24-enoyl-CoA-forming], EC 4.2.1.107
   H2O + (24E)-3α,7α-dihydroxy-5β-cholest-24-enoyl-CoA <=> (24R,25R)-3α,7α,24-trihydroxy-5β-cholestanoyl CoA  (intracellular)
   Genes: MetaCyc_GHWY_1859_MONOMER